AGORA 1.03 Escherichia coli UTI89 (UPEC): NAD metabolism
Organism: Escherichia coli UTI89 (UPEC)
21 reactions and 20 genes.

reaction | equation | compartment | EC | gene rule | PMID
ASPO1: L-aspartate oxidase | L-aspartate(1-) + H2O + O2 => Hydrogen peroxide + Ammonium + Oxaloacetate | cytosol | 1.4.3.16, 1.4.3.2 | 364106.8.peg.2895 | -
ASPO5: L-aspartate oxidase | L-aspartate(1-) + Fumarate => H+ + Iminoaspartate + Succinate | cytosol | 1.5.99 | - | -
QULNS: quinolinate synthase | Dihydroxyacetone phosphate + Iminoaspartate => 2 H2O + phosphate + quinolinate(2-) | cytosol | 2.5.1.72 | 364106.8.peg.835 | -
NNDPR: Nicotinate-Nucleotide Diphosphorylase (Carboxylating) | 2 H+ + 5-Phospho-alpha-D-ribose 1-diphosphate + quinolinate(2-) => CO2 + Nicotinate D-ribonucleotide + Diphosphate | cytosol | 2.4.2.19 | 364106.8.peg.246 | -
NNATr: Nicotinate-Nucleotide Adenylyltransferase | ATP + H+ + Nicotinate D-ribonucleotide => Deamino-NAD+ + Diphosphate | cytosol | 2.7.7.1, 2.7.7.18 | 364106.8.peg.744 | -
NADS1: NAD synthase (nh3) | ATP + Deamino-NAD+ + Ammonium => AMP + H+ + NAD+ + Diphosphate | cytosol | 6.3.1.5, 6.3.5.1 | 364106.8.peg.1976 | -
NADS2: NAD Synthase (Glutamine-Hydrolysing) | ATP + Deamino-NAD+ + L-glutamine + H2O => AMP + L-glutamate(1-) + H+ + NAD+ + Diphosphate | cytosol | 6.3.5.1 | - | -
NNDMBRT: Nicotinate-nucleotide dimethylbenzimidazole phosphoribosyltransferase | 5,6-Dimethylbenzimidazole + Nicotinate D-ribonucleotide => N1-(5-Phospho-alpha-D-ribosyl)-5,6-dimethylbenzimidazole + H+ + Nicotinate | cytosol | 2.4.2.21 | 364106.8.peg.2258 | -
NAPRT: NAPRTase | H+ + Nicotinate + 5-Phospho-alpha-D-ribose 1-diphosphate => Nicotinate D-ribonucleotide + Diphosphate | cytosol | 2.4.2.11 | 364106.8.peg.1079 | -
NT5C: Nicotinate D-Ribonucleotide Phosphohydrolase | H2O + Nicotinate D-ribonucleotide => Nicotinate D-ribonucleoside + phosphate | cytosol | 3.1.3.-, 3.1.3.5 | (364106.8.peg.4416 and 364106.8.peg.4417 and 364106.8.peg.4419) or 364106.8.peg.614 | -
NP1_r: nucleotide phosphatase | H+ + Nicotinate + alpha-D-Ribose 1-phosphate <=> Nicotinate D-ribonucleoside + phosphate | cytosol | 2.4.2.1 | 364106.8.peg.5020 | -
ASPO6: L-aspartate oxidase | L-aspartate(1-) + O2 => Hydrogen peroxide + H+ + Iminoaspartate | cytosol | 1.4.3.16 | 364106.8.peg.2895 | -
ASPO7: L-aspartate oxidase | L-aspartate(1-) + FMN => Reduced FMN + H+ + Iminoaspartate | cytosol | - | 364106.8.peg.2896 | -
NADK: NAD Kinase | ATP + NAD+ => ADP + H+ + NADP+ | cytosol | 2.7.1.23 | 364106.8.peg.2936 | -
NADK2: NAD kinase (dTTP) | dTTP + NAD+ => dTDP + H+ + NADP+ | cytosol | 2.7.1.23 | 364106.8.peg.2936 | -
NMNAT: nicotinamide-nucleotide adenylyltransferase | ATP + H+ + NMN => NAD+ + Diphosphate | cytosol | 2.7.7.1, 2.7.7.18 | 364106.8.peg.4506 or 364106.8.peg.5026 | -
NMNPH: NMN phosphatase | ADP + H+ + NMN => ATP + N-Ribosylnicotinamide | cytosol | - | 364106.8.peg.4506 or 364106.8.peg.5026 | -
PNP: Purine-Nucleoside Phosphorylase | phosphate + N-Ribosylnicotinamide <=> H+ + Nicotinamide + alpha-D-Ribose 1-phosphate | cytosol | 2.4.2, 2.4.2.1 | 364106.8.peg.5020 | -
NNAM: nicotinamidase | H2O + Nicotinamide => Nicotinate + Ammonium | cytosol | 3.5.1.19 | 364106.8.peg.2005 | -
THD1: NAD(P) transhydrogenase (B-specific) | NAD+ + NADPH <=> NADH + NADP+ | cytosol | - | (364106.8.peg.1835 and 364106.8.peg.1836) or 364106.8.peg.4443 | -
THD2: NAD(P) transhydrogenase | 2 H+ [extracellular space] + NADH [cytosol] + NADP+ [cytosol] => 2 H+ [cytosol] + NAD+ [cytosol] + NADPH [cytosol] | several | 1.6.1.1 | (364106.8.peg.1835 and 364106.8.peg.1836) or 364106.8.peg.4443 | -